One subsystem of iMM904 (cselig/COBRApy_tools), a genome-scale metabolic model of Saccharomyces cerevisiae S288C: 154 reactions and 100 genes.

- 2 methylbutyl acetate [cytosol] -> 2 methylbutyl acetate [extra_organism]. 2 methylbutyl transport extracellular, no gene assigned.
- 2 methylbutyraldehyde [cytosol] <-> 2 methylbutyraldehyde [extra_organism]. 2 Methylbutanal transport extracellular, no gene assigned.
- 2 methyl 1 butanol [cytosol] <-> 2 methyl 1 butanol [extra_organism]. 2 methyl 1 butanol transport extracellular, no gene assigned.
- 2 methylpropanal [cytosol] <-> 2 methylpropanal [extra_organism]. 2 methylpropanal transport extracellular, no gene assigned.
- 2 phenylethanol [extra_organism] <-> 2 phenylethanol [cytosol]. 2 phenylethanol reversible transport, no gene assigned.
- 3 Carboxy 3 hydroxy 4 methylpentanoate [cytosol] <-> 3 Carboxy 3 hydroxy 4 methylpentanoate [extra_organism]. 2 Isopropylmalate transport diffusion, no gene assigned.
- 3 Methylbutanal [cytosol] <-> 3 Methylbutanal [extra_organism]. 3 methylbutanal transport extracellular, no gene assigned.
- S 3 Methyl 2 oxopentanoate [extra_organism] <-> S 3 Methyl 2 oxopentanoate [cytosol]. 3mop reversible trasport, no gene assigned.
- 4 Aminobenzoate [cytosol] <-> 4 Aminobenzoate [extra_organism]. 4 Aminobenzoate mitochondrial transport via diffusion, no gene assigned.
- 5 Amino 4 oxopentanoate [extra_organism] + H [extra_organism] -> 5 Amino 4 oxopentanoate [cytosol] + H [cytosol]. 5 Aminolevulinate transport in via proton symport, encoded by UGA4 [YDL210W].
- 8 Amino 7 oxononanoate [extra_organism] + H [extra_organism] <-> 8 Amino 7 oxononanoate [cytosol] + H [cytosol]. 8 Amino 7 oxononanoate reversible transport via proton symport, encoded by BIO5 [YNR056C].
- L Arabinitol [extra_organism] <-> L Arabinitol [cytosol]. L arabinitol transport via passive diffusion, no gene assigned.
- 4 Aminobutanoate [extra_organism] + H [extra_organism] <-> 4 Aminobutanoate [cytosol] + H [cytosol]. 4 aminobutyrate reversible transport in via proton symport, encoded by PUT4 [YOR348C] or UGA4 [YDL210W].
- Acetaldehyde [extra_organism] <-> Acetaldehyde [cytosol]. acetaldehyde reversible transport, no gene assigned.
- Acetic ester [cytosol] -> Acetic ester [extra_organism]. acetic ester transport extracellular, no gene assigned.
- Acetate [extra_organism] + H [extra_organism] <-> Acetate [cytosol] + H [cytosol]. acetate reversible transport via proton symport, encoded by BPH1 [YCR032W].
- Acetate [extra_organism] <-> Acetate [cytosol]. acetate transporter, encoded by ADY2 [YCR010C].
- Adenine [extra_organism] + H [extra_organism] -> Adenine [cytosol] + H [cytosol]. adenine transport in via proton symport, encoded by FCY2 [YER056C] or FCY21 [YER060W] or FCY22 [YER060W-A] or TPN1 [YGL186C].
- Adenosine [extra_organism] + H [extra_organism] -> Adenosine [cytosol] + H [cytosol]. adenosine transport in via proton symport, encoded by FUN26 [YAL022C].
- L Alanine [extra_organism] + H [extra_organism] <-> L Alanine [cytosol] + H [cytosol]. L alanine reversible transport via proton symport, encoded by GAP1 [YKR039W] or DIP5 [YPL265W] or AGP1 [YCL025C] or TAT2 [YOL020W] or PUT4 [YOR348C].
- Allantoin [extra_organism] -> Allantoin [cytosol]. allantoin irreversible uniport, encoded by DAL4 [YIR028W].
- Allantoate [extra_organism] -> Allantoate [cytosol]. allantoate irreversible uniport, encoded by DAL5 [YJR152W].
- S Adenosyl L methionine [extra_organism] + H [extra_organism] -> S Adenosyl L methionine [cytosol] + H [cytosol]. S adenosyl L methionine transport in via proton symport, encoded by SAM3 [YPL274W].
- D Arabinose [extra_organism] <-> D Arabinose [cytosol]. D arabinose reversible transport, no gene assigned.
- L Arabinose [extra_organism] <-> L Arabinose [cytosol]. L arabinoase extracellular transport, no gene assigned.
- L Arginine [extra_organism] + H [extra_organism] <-> L Arginine [cytosol] + H [cytosol]. L arganine reversible transport via proton symport, encoded by GAP1 [YKR039W] or CAN1 [YEL063C] or ALP1 [YNL270C].
- L Asparagine [extra_organism] + H [extra_organism] <-> L Asparagine [cytosol] + H [cytosol]. L asparagine reversible transport via proton symport, encoded by GAP1 [YKR039W] or AGP1 [YCL025C] or GNP1 [YDR508C] or DIP5 [YPL265W].
- L Aspartate [extra_organism] + H [extra_organism] <-> L Aspartate [cytosol] + H [cytosol]. L aspartate reversible transport via proton symport, encoded by AGP3 [YFL055W] or GAP1 [YKR039W] or DIP5 [YPL265W].
- ATP [cytosol] + H2O [cytosol] -> ADP [cytosol] + Phosphate [cytosol] + H [extra_organism]. ATPase cytosolic (EC 3.6.3.6), encoded by (PMP1 [YCR024C-A] and PMP2 [YEL017C-A] and PMA1 [YGL008C]) or (PMP1 [YCR024C-A] and PMP2 [YEL017C-A] and PMA2 [YPL036W]).
- R R 2 3 Butanediol [cytosol] <-> R R 2 3 Butanediol [extra_organism]. R R butanediol transport, no gene assigned.
- Biotin [extra_organism] + H [extra_organism] -> Biotin [cytosol] + H [cytosol]. Biotin uptake, encoded by VHT1 [YGR065C].
- Choline [extra_organism] + H [extra_organism] -> Choline [cytosol] + H [cytosol]. choline transport via proton symport, encoded by HNM1 [YGL077C].
- Citrate [extra_organism] + H [extra_organism] <-> Citrate [cytosol] + H [cytosol]. citrate reversible transport via symport, no gene assigned.
- CO2 [extra_organism] <-> CO2 [cytosol]. CO2 transporter via diffusion, no gene assigned.
- L Carnitine [extra_organism] <-> L Carnitine [cytosol]. L carnitine reversible transport, encoded by AGP2 [YBR132C].
- Cytosine [extra_organism] + H [extra_organism] -> Cytosine [cytosol] + H [cytosol]. cytosine transport in via proton symport, encoded by FCY2 [YER056C] or FCY21 [YER060W] or FCY22 [YER060W-A] or TPN1 [YGL186C].
- L Cysteine [extra_organism] + H [extra_organism] <-> L Cysteine [cytosol] + H [cytosol]. L cysteine reversible transport via proton symport, encoded by GAP1 [YKR039W] or GNP1 [YDR508C] or BAP2 [YBR068C] or BAP3 [YDR046C] or TAT1 [YBR069C] or TAT2 [YOL020W].
- Cytidine [extra_organism] + H [extra_organism] -> Cytidine [cytosol] + H [cytosol]. cytidine transport in via proton symport, encoded by FUN26 [YAL022C].
- Deoxyadenosine [extra_organism] + H [extra_organism] -> Deoxyadenosine [cytosol] + H [cytosol]. deoxyadenosine transport in via proton symport, no gene assigned.
- 7 8 Diaminononanoate [extra_organism] + H [extra_organism] <-> 7 8 Diaminononanoate [cytosol] + H [cytosol]. 7 8 Diaminononanoate reversible transport via proton symport, no gene assigned.
- Deoxycytidine [extra_organism] + H [extra_organism] -> Deoxycytidine [cytosol] + H [cytosol]. deoxycytidine transport in via proton symport, no gene assigned.
- Deoxyguanosine [extra_organism] + H [extra_organism] -> Deoxyguanosine [cytosol] + H [cytosol]. deoxyguanosine transport in via proton symport, no gene assigned.
- Deoxyinosine [extra_organism] + H [extra_organism] -> Deoxyinosine [cytosol] + H [cytosol]. deoxyinosine transport in via proton symport, no gene assigned.
- dTTP [extra_organism] <-> dTTP [cytosol]. dTTP reversible uniport, no gene assigned.
- Deoxyuridine [extra_organism] + H [extra_organism] -> Deoxyuridine [cytosol] + H [cytosol]. deoxyuridine transport in via proton symport, no gene assigned.
- H [extra_organism] + D Lactate [extra_organism] <-> H [cytosol] + D Lactate [cytosol]. D lactate transport via proton symport, encoded by JEN1 [YKL217W].
- episterol [extra_organism] <-> episterol [cytosol]. episterol reversible transport, encoded by AUS1 [YOR011W] or PDR11 [YIL013C].
- Ergosterol [extra_organism] <-> Ergosterol [cytosol]. ergosterol reversible transport, encoded by PDR11 [YIL013C] or AUS1 [YOR011W].
- Ethanolamine [extra_organism] <-> Ethanolamine [cytosol]. ethanolamine transport via diffusion extracellular, no gene assigned.
- Ethanol [extra_organism] <-> Ethanol [cytosol]. ethanol reversible transport, no gene assigned.
- Fe2 [extra_organism] -> Fe2 [cytosol]. iron II transport, encoded by FET4 [YMR319C].
- fecosterol [extra_organism] <-> fecosterol [cytosol]. fecosterol reversible transport, encoded by AUS1 [YOR011W] or PDR11 [YIL013C].
- Formate [extra_organism] <-> Formate [cytosol]. formate transport via diffusion, no gene assigned.
- D Fructose [extra_organism] + H [extra_organism] -> D Fructose [cytosol] + H [cytosol]. D fructose transport in via proton symport, encoded by HXT1 [YHR094C] or HXT10 [YFL011W] or HXT11 [YOL156W] or HXT13 [YEL069C] or HXT15 [YDL245C] or HXT16 [YJR158W] or HXT17 [YNR072W] or HXT2 [YMR011W] or HXT3 [YDR345C] or HXT4 [YHR092C] or HXT5 [YHR096C] or HXT6 [YDR343C] or HXT7 [YDR342C] or HXT8 [YJL214W] or HXT9 [YJL219W].
- Fumarate [extra_organism] + H [extra_organism] <-> Fumarate [cytosol] + H [cytosol]. fumarate reversible transport via symport, no gene assigned.
- sn Glycero 3 phosphocholine [extra_organism] <-> sn Glycero 3 phosphocholine [cytosol]. glycero 3 phosphocholine transport extracellular to cytosol, encoded by GIT1 [YCR098C].
- sn Glycero 3 phospho 1 inositol [extra_organism] <-> sn Glycero 3 phospho 1 inositol [cytosol]. glycero 3 phospho 1 inositol transport extracellular to cytosol, encoded by GIT1 [YCR098C].
- D Galactose [extra_organism] + H [extra_organism] -> D Galactose [cytosol] + H [cytosol]. D galactose transport in via proton symport, encoded by GAL2 [YLR081W] or HXT10 [YFL011W] or HXT11 [YOL156W] or HXT14 [YNL318C] or HXT9 [YJL219W] or STL1 [YDR536W].
- D Glucosamine 6 phosphate [extra_organism] <-> D Glucosamine 6 phosphate [cytosol]. D glucosamine 6 phosphate reversible uniport, no gene assigned.
- Glycolaldehyde [extra_organism] <-> Glycolaldehyde [cytosol]. Glycoaldehydye reversible transport, no gene assigned.
- D Glucose [extra_organism] -> D Glucose [cytosol]. glucose transport uniport, encoded by HXT4 [YHR092C] or GAL2 [YLR081W] or HXT11 [YOL156W] or STL1 [YDR536W] or HXT1 [YHR094C] or HXT13 [YEL069C] or HXT15 [YDL245C] or HXT16 [YJR158W] or HXT10 [YFL011W] or HXT17 [YNR072W] or HXT2 [YMR011W] or HXT3 [YDR345C] or HXT5 [YHR096C] or HXT6 [YDR343C] or HXT7 [YDR342C] or HXT8 [YJL214W] or HXT9 [YJL219W].
- L Glutamine [extra_organism] + H [extra_organism] <-> L Glutamine [cytosol] + H [cytosol]. L glutamine reversible transport via proton symport, encoded by GAP1 [YKR039W] or AGP1 [YCL025C] or GNP1 [YDR508C] or DIP5 [YPL265W].
- L Glutamate [extra_organism] + H [extra_organism] <-> L Glutamate [cytosol] + H [cytosol]. L glutamate transport via proton symport reversible, encoded by AGP3 [YFL055W] or STL1 [YDR536W] or GAP1 [YKR039W] or AGP1 [YCL025C] or DIP5 [YPL265W].
- Glyoxylate [cytosol] <-> Glyoxylate [extra_organism]. glyoxylate transport, no gene assigned.
- Glycine [extra_organism] + H [extra_organism] <-> Glycine [cytosol] + H [cytosol]. glycine reversible transport via proton symport, encoded by GAP1 [YKR039W] or TAT2 [YOL020W] or DIP5 [YPL265W] or PUT4 [YOR348C].
- Guanosine [extra_organism] + H [extra_organism] -> Guanosine [cytosol] + H [cytosol]. guanosine transport in via proton symport, no gene assigned.
- Oxidized glutathione [extra_organism] -> Oxidized glutathione [cytosol]. oxidized glutathione irreversible uniport, no gene assigned.
- Reduced glutathione [extra_organism] -> Reduced glutathione [cytosol]. glutathione transport, encoded by OPT1 [YJL212C].
- Guanine [extra_organism] + H [extra_organism] <-> Guanine [cytosol] + H [cytosol]. guanine reversible transport via proton symport, encoded by FCY2 [YER056C] or FCY21 [YER060W] or FCY22 [YER060W-A] or TPN1 [YGL186C].
- H2O [extra_organism] <-> H2O [cytosol]. H2O transport via diffusion, encoded by AQY1 [YPR192W] or AQY2 [YLL052C].
- Hexadecanoate n C160 [extra_organism] -> Hexadecanoate n C160 [cytosol]. Hexadecanoate n C160 transport in via uniport, no gene assigned.
- Hexadecenoate n C161 [extra_organism] -> Hexadecenoate n C161 [cytosol]. hexadecenoate n C161 transport in via uniport, no gene assigned.
- H [extra_organism] + L Histidine [extra_organism] <-> H [cytosol] + L Histidine [cytosol]. L histidine reversible transport via proton symport, encoded by HIP1 [YGR191W] or GAP1 [YKR039W] or AGP1 [YCL025C] or TAT1 [YBR069C].
- H [extra_organism] + Hypoxanthine [extra_organism] <-> H [cytosol] + Hypoxanthine [cytosol]. hypoxanthine reversible transport via proton symport, no gene assigned.
- isoamyl acetate [cytosol] -> isoamyl acetate [extra_organism]. Isoamyl acetate transport extracellular, no gene assigned.
- Isoamyl alcohol [cytosol] <-> Isoamyl alcohol [extra_organism]. isoamyl alcohol transport extracellular, no gene assigned.
- isobutyl acetate [cytosol] -> isobutyl acetate [extra_organism]. Isobutyl acetate transport extracellular, no gene assigned.
- isobutyl alcohol [cytosol] <-> isobutyl alcohol [extra_organism]. isobutyl alcohol transport extracellular, no gene assigned.
- Indole 3 acetaldehyde [cytosol] <-> Indole 3 acetaldehyde [extra_organism]. Indoleacetaldehyde transport extracellular, no gene assigned.
- H [extra_organism] + L Isoleucine [extra_organism] <-> H [cytosol] + L Isoleucine [cytosol]. L isoleucine reversible transport via proton symport, encoded by TAT1 [YBR069C] or GAP1 [YKR039W] or AGP1 [YCL025C] or BAP2 [YBR068C] or BAP3 [YDR046C].
- Indole 3 ethanol [cytosol] <-> Indole 3 ethanol [extra_organism]. Tryptophol transport extracellular, no gene assigned.
- H [extra_organism] + myo Inositol [extra_organism] -> H [cytosol] + myo Inositol [cytosol]. inositol transport in via proton symport, encoded by ITR1 [YDR497C] or ITR2 [YOL103W].
- H [extra_organism] + Inosine [extra_organism] -> H [cytosol] + Inosine [cytosol]. inosine transport in via proton symport, no gene assigned.
- H [extra_organism] + potassium [extra_organism] <-> H [cytosol] + potassium [cytosol]. potassium reversible transport via proton symport, no gene assigned.
- Lanosterol [extra_organism] <-> Lanosterol [cytosol]. lanosterol reversible transport, encoded by AUS1 [YOR011W] or PDR11 [YIL013C].
- H [extra_organism] + L Leucine [extra_organism] <-> H [cytosol] + L Leucine [cytosol]. L leucine reversible transport via proton symport, encoded by TAT1 [YBR069C] or GAP1 [YKR039W] or AGP1 [YCL025C] or BAP2 [YBR068C] or BAP3 [YDR046C] or GNP1 [YDR508C].
- H [extra_organism] + L Lysine [extra_organism] <-> H [cytosol] + L Lysine [cytosol]. L lysine reversible transport via proton symport, encoded by LYP1 [YNL268W] or GAP1 [YKR039W].
- H [extra_organism] + L Lactate [extra_organism] <-> H [cytosol] + L Lactate [cytosol]. L lactate reversible transport via proton symport, encoded by JEN1 [YKL217W].
- H [extra_organism] + Maltose [extra_organism] -> H [cytosol] + Maltose [cytosol]. maltose transport in via proton symport, encoded by MAL11 [YGR289C] or MAL31 [YBR298C] or MPH2 [YDL247W] or MPH3 [YJR160C].
- H [extra_organism] + L Malate [extra_organism] <-> H [cytosol] + L Malate [cytosol]. L malate reversible transport via proton symport, no gene assigned.
- 2 Oxoglutarate [cytosol] + L Malate [extra_organism] <-> L Malate [cytosol] + 2 Oxoglutarate [extra_organism]. alpha ketoglutaratemalate transporter, no gene assigned.
- 2 Oxoglutarate [extra_organism] + H [extra_organism] <-> 2 Oxoglutarate [cytosol] + H [cytosol]. 2 oxoglutarate reversible transport via symport, no gene assigned.
- H [extra_organism] + D Mannose [extra_organism] -> H [cytosol] + D Mannose [cytosol]. D mannose transport in via proton symport, encoded by HXT1 [YHR094C] or HXT10 [YFL011W] or HXT11 [YOL156W] or HXT13 [YEL069C] or HXT15 [YDL245C] or HXT16 [YJR158W] or HXT17 [YNR072W] or HXT2 [YMR011W] or HXT3 [YDR345C] or HXT4 [YHR092C] or HXT5 [YHR096C] or HXT6 [YDR343C] or HXT7 [YDR342C] or HXT8 [YJL214W] or HXT9 [YJL219W].
- H [extra_organism] + Melibiose [extra_organism] -> H [cytosol] + Melibiose [cytosol]. melibiose transport in via symport, no gene assigned.
- H [extra_organism] + L Methionine [extra_organism] <-> H [cytosol] + L Methionine [cytosol]. L methionine reversible transport via proton symport, encoded by GAP1 [YKR039W] or AGP1 [YCL025C] or GNP1 [YDR508C] or BAP2 [YBR068C] or BAP3 [YDR046C] or MUP1 [YGR055W] or MUP3 [YHL036W].
- H [extra_organism] + S Methyl L methionine [extra_organism] -> H [cytosol] + S Methyl L methionine [cytosol]. S methylmethionine permease, encoded by MMP1 [YLL061W].
- Nicotinate [extra_organism] <-> Nicotinate [cytosol]. Nicotinic acid transport, encoded by TNA1 [YGR260W].
- NADP+ [cytosol] <-> NADP+ [extra_organism]. NADP transporter, no gene assigned.
- Sodium [cytosol] + H [extra_organism] <-> H [cytosol] + Sodium [extra_organism]. sodium proton antiporter HNA is 11, encoded by NHA1 [YLR138W].
- N N bisformyl dityrosine [cytosol] -> N N bisformyl dityrosine [extra_organism]. N N bisformyl dityrosine transport extracellular, encoded by DTR1 [YBR180W].
- Ammonium [extra_organism] <-> Ammonium [cytosol]. ammonia reversible transport, encoded by MEP1 [YGR121C] or MEP2 [YNL142W] or MEP3 [YPR138C].
- Ammonium [cytosol] -> Ammonium [extra_organism]. ammonia transport efflux cytosol to extracellular, encoded by ATO3 [YDR384C].
- H [extra_organism] + NMN [extra_organism] -> H [cytosol] + NMN [cytosol]. nmntp, no gene assigned.
- O2 [extra_organism] <-> O2 [cytosol]. o2 transport diffusion, no gene assigned.
- Oxaloacetate [cytosol] <-> Oxaloacetate [extra_organism]. Oxaloacetate transport (EC 5.3.2.2), no gene assigned.
- octadecanoate n C180 [extra_organism] -> octadecanoate n C180 [cytosol]. Octadecanoate n C180 transport in via uniport, no gene assigned.
- octadecenoate n C181 [extra_organism] -> octadecenoate n C181 [cytosol]. Octadecenoate n C181 transport in via uniport, no gene assigned.
- octadecadienoate n C182 [extra_organism] -> octadecadienoate n C182 [cytosol]. Octadecynoate n C182 transport in via uniport, no gene assigned.
- H [extra_organism] + Ornithine [extra_organism] <-> H [cytosol] + Ornithine [cytosol]. orntithine reversible transport in via proton symport, encoded by GAP1 [YKR039W] or CAN1 [YEL063C].
- Phenylacetaldehyde [cytosol] <-> Phenylacetaldehyde [extra_organism]. Phenylacetaldehyde transport extracellular, no gene assigned.
- Adenosine 3 5 bisphosphate [extra_organism] <-> Adenosine 3 5 bisphosphate [cytosol]. PAP reversible uniport, no gene assigned.
- H [extra_organism] + peptide [extra_organism] -> H [cytosol] + peptide [cytosol]. peptide transport in via proton symport, encoded by PTR2 [YKR093W].
- Phenethyl acetate [cytosol] -> Phenethyl acetate [extra_organism]. Phenethyl acetate transport extracellular, no gene assigned.
- H [extra_organism] + L Phenylalanine [extra_organism] <-> H [cytosol] + L Phenylalanine [cytosol]. L phenylalanine reversible transport via proton symport, encoded by GAP1 [YKR039W] or AGP1 [YCL025C] or TAT2 [YOL020W] or BAP2 [YBR068C] or BAP3 [YDR046C].
- H [extra_organism] + Phosphate [extra_organism] <-> H [cytosol] + Phosphate [cytosol]. phosphate reversible transport via symport, encoded by PHO84 [YML123C] or PHO87 [YCR037C] or PHO89 [YBR296C] or PHO90 [YJL198W] or PHO91 [YNR013C].
- H [extra_organism] + R Pantothenate [extra_organism] <-> H [cytosol] + R Pantothenate [cytosol]. Pantothenate reversible transport via proton symport, encoded by FEN2 [YCR028C].
- H [extra_organism] + L Proline [extra_organism] <-> H [cytosol] + L Proline [cytosol]. L proline reversible transport via proton symport, encoded by GAP1 [YKR039W] or PUT4 [YOR348C].
- H [extra_organism] + Riboflavin [extra_organism] -> H [cytosol] + Riboflavin [cytosol]. riboflavin transport in via proton symport, no gene assigned.
- H [extra_organism] + D Ribose [extra_organism] -> H [cytosol] + D Ribose [cytosol]. ribose transport in via proton symporter, no gene assigned.
- D Sorbitol [extra_organism] <-> D Sorbitol [cytosol]. D sorbitol transport via passive diffusion, no gene assigned.
- L Sorbitol [extra_organism] <-> L Sorbitol [cytosol]. L sorbitol transport via passive diffusion, no gene assigned.
- H [extra_organism] + L Serine [extra_organism] <-> H [cytosol] + L Serine [cytosol]. L serine reversible transport via proton symport, encoded by AGP3 [YFL055W] or AGP1 [YCL025C] or GNP1 [YDR508C] or GAP1 [YKR039W] or DIP5 [YPL265W].
- Sulfite [cytosol] -> Sulfite [extra_organism]. sulfite transport efflux cytosol to extracellular, encoded by SSU1 [YPL092W].
- Sulfate [extra_organism] -> Sulfate [cytosol]. sulfate irreversible uniport, encoded by SUL1 [YBR294W] or SUL2 [YLR092W] or VSB1 [YGR125W].
- H [cytosol] + Spermine [extra_organism] -> Spermine [cytosol] + H [extra_organism]. spermine transport via proton antiport irreversible, encoded by TPO1 [YLL028W] or TPO3 [YPR156C] or TPO4 [YOR273C] or TPO2 [YGR138C].
- L Sorbose [extra_organism] <-> L Sorbose [cytosol]. L sorbose reversible transport, no gene assigned.
- H [extra_organism] + Succinate [extra_organism] <-> H [cytosol] + Succinate [cytosol]. succinate transport via proton symport, no gene assigned.
- H [extra_organism] + Sucrose [extra_organism] -> H [cytosol] + Sucrose [cytosol]. sucrose transport in via proton symport, no gene assigned.
- Taurine [cytosol] <-> Taurine [extra_organism]. taurine transport, no gene assigned.
- H [extra_organism] + Thymidine [extra_organism] -> H [cytosol] + Thymidine [cytosol]. thymidine transport in via proton symport, no gene assigned.
- H [extra_organism] + Thiamin [extra_organism] -> H [cytosol] + Thiamin [cytosol]. Thiamine transport in via proton symport, encoded by THI7 [YLR237W] or NRT1 [YOR071C] or THI72 [YOR192C].
- H [extra_organism] + L Threonine [extra_organism] <-> H [cytosol] + L Threonine [cytosol]. L threonine reversible transport via proton symport, encoded by GAP1 [YKR039W] or TAT1 [YBR069C] or AGP1 [YCL025C] or GNP1 [YDR508C].
- Thymine [cytosol] + H [extra_organism] <-> H [cytosol] + Thymine [extra_organism]. thymine reversible transport via proton antiport, no gene assigned.
- H [extra_organism] + Trehalose [extra_organism] -> H [cytosol] + Trehalose [cytosol]. trehalose transport in via proton symporter, no gene assigned.
- H [extra_organism] + L Tryptophan [extra_organism] <-> H [cytosol] + L Tryptophan [cytosol]. L tryptophan reversible transport via proton symport, encoded by TAT1 [YBR069C] or GAP1 [YKR039W] or TAT2 [YOL020W] or BAP2 [YBR068C] or BAP3 [YDR046C].
- tetradecanoate n C140 [extra_organism] <-> tetradecanoate n C140 [cytosol]. fatty acid transport, no gene assigned.
- H [extra_organism] + L Tyrosine [extra_organism] <-> H [cytosol] + L Tyrosine [cytosol]. L tyrosine reversible transport via proton symport, encoded by TAT1 [YBR069C] or GAP1 [YKR039W] or AGP1 [YCL025C] or BAP2 [YBR068C] or TAT2 [YOL020W] or BAP3 [YDR046C] or AGP1 [YCL025C].
- H [extra_organism] + Uracil [extra_organism] -> H [cytosol] + Uracil [cytosol]. uracil transport in via proton symport, encoded by FUR4 [YBR021W].
- 2 H [extra_organism] + Urea [extra_organism] <-> 2 H [cytosol] + Urea [cytosol]. urea reversible transport via proton symport 2 H, encoded by DUR3 [YHL016C].
- H [extra_organism] + Uridine [extra_organism] -> H [cytosol] + Uridine [cytosol]. uridine transport in via proton symport, encoded by FUI1 [YBL042C] or FUN26 [YAL022C].
- H [extra_organism] + L Valine [extra_organism] <-> H [cytosol] + L Valine [cytosol]. L valine reversible transport via proton symport, encoded by GAP1 [YKR039W] or AGP1 [YCL025C] or BAP3 [YDR046C] or TAT1 [YBR069C] or BAP2 [YBR068C].
- Xanthine [extra_organism] <-> Xanthine [cytosol]. xanthine reversible transport, no gene assigned.
- H [extra_organism] + Xanthosine [extra_organism] -> H [cytosol] + Xanthosine [cytosol]. xanthosine transport in via proton symport, no gene assigned.
- Xylitol [extra_organism] <-> Xylitol [cytosol]. Xylitol transport via passive diffusion, no gene assigned.
- D Xylose [extra_organism] <-> D Xylose [cytosol]. D xylose reversible transport, no gene assigned.
- zymosterol [extra_organism] <-> zymosterol [cytosol]. zymosterol reversible transport, encoded by PDR11 [YIL013C] or AUS1 [YOR011W].
- Glycerol [cytosol] <-> Glycerol [extra_organism]. glycerol transport via channel, encoded by FPS1 [YLL043W].
- Glycerol [extra_organism] + H [extra_organism] -> Glycerol [cytosol] + H [cytosol]. glycerol transport via symport, encoded by GUP1 [YGL084C] or GUP2 [YPL189W].
- H [cytosol] + Putrescine [extra_organism] -> Putrescine [cytosol] + H [extra_organism]. putrescine transport in via proton antiport irreversible, encoded by TPO4 [YOR273C] or TPO1 [YLL028W].
- Putrescine [cytosol] -> Putrescine [extra_organism]. putrescine excretion cytosol to extracellular, encoded by TPO5 [YKL174C].
- Pyruvate [cytosol] -> Pyruvate [extra_organism]. Pyruvate exchange diffusion, no gene assigned.
- H [extra_organism] + Pyruvate [extra_organism] -> H [cytosol] + Pyruvate [cytosol]. pyruvate transport in via proton symport, encoded by JEN1 [YKL217W].
- H [cytosol] + Spermidine [extra_organism] -> Spermidine [cytosol] + H [extra_organism]. spermidine transport in via proton antiport, encoded by TPO4 [YOR273C] or TPO1 [YLL028W].
- Spermidine [cytosol] -> Spermidine [extra_organism]. spermidine excretion cytosol to extracellular, encoded by TPO5 [YKL174C].

Genes: UGA4, BIO5, PUT4, BPH1, ADY2, FCY2, FCY21, FCY22, TPN1, FUN26, GAP1, DIP5, AGP1, TAT2, DAL4, DAL5, SAM3, CAN1, ALP1, GNP1, AGP3, PMP1, PMP2, PMA1, PMA2, VHT1, HNM1, AGP2, BAP2, BAP3, TAT1, JEN1, AUS1, PDR11, FET4, HXT1, HXT10, HXT11, HXT13, HXT15, HXT16, HXT17, HXT2, HXT3, HXT4, HXT5, HXT6, HXT7, HXT8, HXT9, GIT1, GAL2, HXT14, STL1, FPS1, GUP1, GUP2, OPT1, AQY1, AQY2, HIP1, ITR1, ITR2, LYP1, MAL11, MAL31, MPH2, MPH3, MUP1, MUP3, MMP1, TNA1, NHA1, DTR1, MEP1, MEP2, MEP3, ATO3, PTR2, PHO84, PHO87, PHO89, PHO90, PHO91, FEN2, TPO4, TPO1, TPO5, SSU1, SUL1, SUL2, VSB1, TPO3, TPO2, THI7, NRT1, THI72, FUR4, DUR3, FUI1

Subsystem: Transport  Extracellular